2-carboxy-1,4-naphthoquinol biosynthesis in an organism or community that the file does not name
Subsystem of output_orthofinder_from_IAI1 (PaulineGHG/aucomana), a genome-scale metabolic model of an organism or community that the file does not name. It holds 6 reactions and 6 genes.

1. isochorismate synthase 1
   chorismate <=> isochorismate  (cytosol)
   Genes: (EcHS_A2411) or (EcHS_A0644)

2. bifunctional 2-oxoglutarate decarboxylase and SHCHC synthase
   H+ + isochorismate + 2-oxoglutarate => 2-succinyl-5-enolpyruvoyl-6-hydroxy-3-cyclohexene-1-carboxylate + CO2  (cytosol)
   Genes: EcHS_A2410

3. bifunctional 2-oxoglutarate decarboxylase and SHCHC synthase
   2-succinyl-5-enolpyruvoyl-6-hydroxy-3-cyclohexene-1-carboxylate => (1R,6R)-6-hydroxy-2-succinylcyclohexa-2,4-diene-1-carboxylate + pyruvate  (cytosol)
   Genes: EcHS_A2410

4. o-succinylbenzoyl-CoA synthase
   (1R,6R)-6-hydroxy-2-succinylcyclohexa-2,4-diene-1-carboxylate => 2-succinylbenzoate + H2O  (cytosol)
   Genes: EcHS_A2407

5. o-succinylbenzoate-CoA ligase
   2-succinylbenzoate + CoA + ATP => 4-(2'-carboxyphenyl)-4-oxobutyryl-CoA + AMP + diphosphate  (cytosol)
   Genes: EcHS_A2406

6. dihydroxynaphthoic acid synthetase
   H+ + 4-(2'-carboxyphenyl)-4-oxobutyryl-CoA => 1,4-dihydroxy-2-naphthoyl-CoA + H2O  (cytosol)
   Genes: EcHS_A2408